De Novo Triacylglycerol Biosynthesis TG(22:0/i-18:0/i-19:0) (SMP0036677, PW037579)

Organism: Homo sapiens
Category: Metabolic

Description:
A triglyceride (TG, triacylglycerol, TAG, or triacylglyceride) is an ester derived from glycerol and three fatty acids. Triglycerides are the main constituents of body fat in humans and other animals, as well as vegetable fat. They are also present in the blood to enable the bidirectional transference of adipose fat and blood glucose from the liver, and are a major component of human skin oils. (Wikipedia) De novo biosynthesis of triglycerides is also known as the phosphatidic acid pathway, and it is mainly associated with the liver and adipose tissue. All membrane-localized enzymes are coloured dark green in the image. First, dihydroxyacetone phosphate (or glycerone phosphate) from glycolysis is used by the cytosolic enzyme glycerol-3-phosphate dehydrogenase [NAD(+)] to synthesize sn-glycerol 3-phosphate. Second, the mitochondrial outer membrane enzyme glycerol-3-phosphate acyltransferase esterifies an acyl-group to the sn-1 position of sn-glycerol 3-phosphate to form 1-acyl-sn-glycerol 3-phosphate (lysophosphatidic acid or LPA). The next three steps are localized to the endoplasmic reticulum membrane. The enzyme 1-acyl-sn-glycerol-3-phosphate acyltransferase converts LPA into phosphatidic acid (1,2-diacyl-sn-glycerol 3-phosphate) by esterifying an acyl-group to the sn-2 position of the glycerol backbone. Next, magnesium-dependent phosphatidate phosphatase catalyzes the conversion of phosphatidic acid into diacylglycerol. Last, the enzyme diacylglycerol O-acyltransferase synthesizes triacylglycerol from diacylglycerol and a fatty acyl-CoA.

Steps:
1. NADH + Dihydroxyacetone phosphate + Hydrogen Ion => NAD + Glycerol 3-phosphate; catalyst: Glycerol-3-phosphate dehydrogenase [NAD(+)], cytoplasmic (GPD1)
2. Docosanoyl-CoA + Glycerol 3-phosphate => Coenzyme A + LPA(22:0/0:0); catalyst: Glycerol-3-phosphate acyltransferase 1, mitochondrial (GPAM)
3. Isooctadecanoyl-CoA + LPA(22:0/0:0) => Coenzyme A + PA(22:0/i-18:0); catalyst: 1-acyl-sn-glycerol-3-phosphate acyltransferase alpha (AGPAT1)
4. PA(22:0/i-18:0) + Water => DG(22:0/i-18:0/0:0) + Phosphate; catalyst: Phosphatidate phosphatase LPIN1 (LPIN1)
5. Isononadecanoyl-CoA + DG(22:0/i-18:0/0:0) => Coenzyme A + TG(22:0/i-18:0/i-19:0); catalyst: Diacylglycerol O-acyltransferase 1 (DGAT1)

Linked pathways:
Glycolysis via Dihydroxyacetone phosphate

Proteins:
Glycerol-3-phosphate acyltransferase 1, mitochondrial (GPAM, Q9HCL2); Glycerol-3-phosphate dehydrogenase [NAD(+)], cytoplasmic (GPD1, P21695); 1-acyl-sn-glycerol-3-phosphate acyltransferase alpha (AGPAT1, Q99943); Diacylglycerol O-acyltransferase 1 (DGAT1, O75907); Phosphatidate phosphatase LPIN1 (LPIN1, Q14693)

Metabolites:
Coenzyme A; DG(22:0/i-18:0/0:0); Dihydroxyacetone phosphate; Docosanoyl-CoA; Glycerol 3-phosphate; Hydrogen Ion; Isononadecanoyl-CoA; Isooctadecanoyl-CoA; LPA(22:0/0:0); NAD; NADH; PA(22:0/i-18:0); Phosphate; TG(22:0/i-18:0/i-19:0); Water

References:
PMID 18238778, PMID 21873652, PMID 16214399, PMID 8944226, PMID 24549054, PMID 7772607, PMID 14702039, PMID 17974005